Pyruvate metabolism in an organism or community that the file does not name
Subsystem of iSyp821 (desmondlun/MOST), a genome-scale metabolic model of an organism or community that the file does not name. It holds 11 reactions and 13 genes.

reaction | equation | compartment | EC | gene rule | PMID
Acetate:CoA ligase (AMP-forming) | ATP + CoA + Acetate → Diphosphate + AMP + Acetyl-CoA | cytosol | - | A1838 | -
Actyl-CoA synthase, ADP forming | Acetate + ATP + CoA ⇌ Acetyl-CoA + ADP + Phosphate | cytosol | - | A2015 | -
acetyl-CoA:enzyme N6-(dihydrolipoyl)lysine S-acetyltransferase | Acetyl-CoA + Dihydrolipoamide ⇌ CoA + S-Acetyldihydrolipoamide | cytosol | 2.3.1.12, 2.3.1.168 | A0110 | -
biotin-carboxyl-carrier-protein:carbon-dioxide ligase (ADP-forming) | ATP + Bicarbonate + Holo-[carboxylase] → ADP + Phosphate + H+ + Carboxybiotin-carboxyl-carrier protein | cytosol | - | A2443 and A0052 and A2127 and A0058 | -
dihydrolipoylprotein:NAD+ oxidoreductase | NAD+ + Dihydrolipolprotein ⇌ NADH + H+ + Lipoylprotein | cytosol | - | A1126 | -
(S)-Malate:NADP+ oxidoreductase(oxaloacetate-decarboxylating) | NADP+ + L-Malate ⇌ NADPH + CO2 + Pyruvate | cytosol | 1.1.1.40 | A0448 | -
pyruvate:thiamin diphosphate acetaldehydetransferase | Pyruvate + Thiamine diphosphate + H+ → CO2 + 2-Hydroxyethyl-ThPP | cytosol | 1.2.1, 1.2.1.51, 1.2.4.1 | A0353 and A0655 | -
2-(alpha-Hydroxyethyl)thiamine diphosphate:lipoamide | Lipoamide + 2-Hydroxyethyl-ThPP → Thiamine diphosphate + S-Acetyldihydrolipoamide | cytosol | - | A0353 and A0655 | -
pyruvate synthase | CoA + Oxidized ferredoxin + Pyruvate → Acetyl-CoA + CO2 + Reduced ferredoxin + H+ | cytosol | 1.2.7.-, 1.2.7.1 | A1443 | -
Dihydrolipoamide:NAD+ oxidoreductase | NAD+ + Dihydrolipoamide ⇌ NADH + H+ + Lipoamide | cytosol | 1.8.1, 1.8.1.4 | A1126 | -
Orthophosphate:oxaloacetate carboxyl-lyase (phosphorylating) | H2O + CO2 + Phosphoenolpyruvate → Phosphate + Oxaloacetate + H+ | cytosol | 4.1.1.31 | A1414 | -

Genes: A1838, A2015, A2443, A0052, A2127, A0058, A1126, A0448, A0353, A0655, A0110, A1443, A1414